purine deoxyribonucleosides degradation II in Isoalcanivorax pacificus
Subsystem of Alcanivorax-pacificus (paromita98/RECONSTRUCTION-OF-GENOME-SCALE-METABOLIC-MODEL), a genome-scale metabolic model of Isoalcanivorax pacificus. It holds 13 reactions.

reaction | equation | compartment | EC | gene rule | PMID
Adenosine aminohydrolase | H2O + H+ + Adenosine -> NH3 + Inosine | cytosol | 3.5.4.4 | - | -
inosine:phosphate alpha-D-ribosyltransferase | Phosphate + Inosine <-> Ribose 1-phosphate + HYXN | cytosol | 2.4.2.1 | - | -
Deoxyinosine:orthophosphate ribosyltransferase | Phosphate + Deoxyinosine <-> HYXN + deoxyribose-1-phosphate | cytosol | 2.4.2.1 | - | -
Deoxyguanosine:orthophosphate ribosyltransferase | Phosphate + Deoxyguanosine <-> Guanine + deoxyribose-1-phosphate | cytosol | 2.4.2.1 | - | -
guanosine:phosphate alpha-D-ribosyltransferase | Phosphate + Guanosine <-> Ribose 1-phosphate + Guanine | cytosol | 2.4.2.1 | - | -
Adenosine:phosphate alpha-D-ribosyltransferase | Phosphate + Adenosine <-> Adenine + Ribose 1-phosphate | cytosol | 2.4.2.1 | - | -
Deoxyadenosine:orthophosphate ribosyltransferase | Phosphate + Deoxyadenosine <-> Adenine + deoxyribose-1-phosphate | cytosol | 2.4.2.1 | - | -
deoxyuridine:orthophosphate 2-deoxy-D-ribosyltransferase | Phosphate + Deoxyuridine <-> Uracil + deoxyribose-1-phosphate | cytosol | 2.4.2.1 | - | -
purine-nucleoside:phosphate ribosyltransferase | Phosphate + Nebularine <-> Ribose 1-phosphate + Purine | cytosol | 2.4.2.1 | - | -
N-Ribosylnicotinamide:orthophosphate ribosyltransferase | Phosphate + N-Ribosylnicotinamide -> H+ + Ribose 1-phosphate + Nicotinamide | cytosol | 2.4.2.1 | - | -
Nicotinate D-ribonucleoside:orthophosphate ribosyltransferase | Phosphate + Nicotinate D-ribonucleoside -> H+ + Ribose 1-phosphate + Niacin | cytosol | 2.4.2.1 | - | -
Xanthosine:orthophosphate ribosyltransferase | Phosphate + Xanthosine -> Ribose 1-phosphate + XAN | cytosol | 2.4.2.1 | - | -
Deoxyadenosine aminohydrolase | H2O + H+ + Deoxyadenosine -> NH3 + Deoxyinosine | cytosol | 3.5.4.4 | - | -